SRR9220769.asm1 (Gibbons-Lab/2021_microbiome_course_data): Carbohydrate Metabolism
Organism: an organism or community that the file does not name
13 reactions and 12 genes.
The model file names no subsystems; reactions are grouped by the subsystem or pathway that their identifiers have in BiGG, VMH, KEGG or MetaCyc, so a group may be only a fragment of its pathway.

- H2O + Lactose-6-phosphate <-> D-Galactose 6-phosphate + Beta-D-Glucose in the cytosol. 6-phospho-beta-galactosidase, encoded by k141_0_45.
- ATP + Beta-D-Glucose -> ADP + Beta D glucose 6 phosphate + H+ in the cytosol. ATP D-glucose 6-phosphotransferase, encoded by k141_6_85.
- D-Glucose <-> Beta-D-Glucose in the cytosol. Alpha-D-Glucose 1-epimerase, encoded by k141_50_41.
- Arbutin 6-phosphate + H2O -> Beta D glucose 6 phosphate + Hydroquinone in the cytosol. Arbutin 6-phosphate glucohydrolase, encoded by k141_0_186.
- (S)-2-Acetolactate + H+ -> R Acetoin + CO2 in the cytosol. Acetolactate decarboxylase (EC 4.1.1.5), encoded by k141_0_24.
- N-Acetyl-D-mannosamine + ATP -> N-Acetyl-D-mannosamine 6-phosphate + ADP + H+ in the cytosol. N-acetyl-D-mannosamine kinase, encoded by k141_3_164.
- ATP + D-Gluconate -> 6-Phospho-D-gluconate + ADP + H+ in the cytosol. Gluconokinase, encoded by k141_26_110.
- ATP + D-Glucose -> ADP + D-Glucose 6-phosphate + H+ in the cytosol. Hexokinase (D-glucose:ATP), encoded by k141_6_85.
- ATP + D-Fructose -> ADP + D-Fructose 6-phosphate + H+ in the cytosol. Hexokinase (D-fructose:ATP), encoded by k141_23_161.
- ATP + Deamino-NAD+ + Ammonium -> AMP + NAD+ + Diphosphate + H+ in the cytosol. NAD synthase (nh3), encoded by k141_23_147.
- 2-Phosphoglycolate + H2O -> Glycolate + Phosphate in the cytosol. Phosphoglycolate phosphatase, encoded by k141_37_103.
- ATP + D-Ribose -> ADP + Alpha-D-Ribose 5-phosphate + H+ in the cytosol. Ribokinase reversible, encoded by k141_23_161.
- ATP + D-Tagatose 6-phosphate -> ADP + D-Tagatose 1,6-biphosphate + H+ in the cytosol. Tagatose-6-phosphate kinase, encoded by k141_23_222 and k141_23_223.

Genes: k141_0_45, k141_0_186, k141_0_24, k141_3_164, k141_6_85, k141_50_41, k141_26_110, k141_23_161, k141_23_147, k141_37_103, k141_23_222, k141_23_223